# Lipopolysaccharide biosynthesis - Pseudoalteromonas sp. SD03
KEGG pathway pssd00540
Organism: Pseudoalteromonas sp. SD03 (Prokaryotes > Bacteria > other Gammaproteobacteria > Pseudoalteromonas)
Genes are placed on KEGG's reference pathway by orthology. The organism may not use every step.
Only part of this genome's gene assignments is listed here.
Class: Metabolism > Glycan biosynthesis and metabolism

[Reactions]
- UDP-2,3-bis(3-hydroxytetradecanoyl)glucosamine + Lipid X => Lipid A disaccharide. UDP-2,3-bis(3-hydroxytetradecanoyl)glucosamine + Lipid X <=> UDP + Lipid A disaccharide (R04606, EC 2.4.1.182). Catalysed by lipid-A-disaccharide synthase: lpxB (ABZP26_11090).
- Lipid A disaccharide => 2,3,2'3'-Tetrakis(3-hydroxytetradecanoyl)-D-glucosaminyl-1,6-beta-D-glucosamine 1,4'-bisphosphate. ATP + Lipid A disaccharide <=> ADP + 2,3,2'3'-Tetrakis(3-hydroxytetradecanoyl)-D-glucosaminyl-1,6-beta-D-glucosamine 1,4'-bisphosphate (R04657, EC 2.7.1.130). Catalysed by tetraacyldisaccharide 4'-kinase: lpxK (ABZP26_08925).
